Organism: Saccharomyces cerevisiae
Category: Metabolic

Summary
The biosynthesis of cardiolipin (CL) begins in the endoplasmic reticulum. Glycerone phosphate interacts with an NADPH resulting in the release of NADP and glycerol 3-phosphate. Glycerol 3-phosphate reacts with glycerol-3-phosphate O-acyltransferase resulting in the release of 1-acyl-sn-glycerol 3-phosphate (lysophosphatidic acid or LysoPA). The resulting compound reacts with an acyl-CoA via lysophosphatidate acyltransferase, resulting in the release of a phosphatidic acid (PA or 1,2-diacyl-sn-glycerol 3-phosphate). Phosphatidic acid is transported to the mitochondrial outer membrane. Once in, it gets transported into the mitochondrial inner membrane. The phosphatidic acid reacts with cytidine triphosphate through a phosphatidate cytidyltransferase resulting in the release of a CDP-diacylglycerol (CDP-DG). The resulting compound reacts with a glycerol 3-phosphate through a CDP-diacylglycerol-glycerol-3-phosphate 3-phosphatidyltransferase resulting in the release of cytidine monophosphate and phosphatidylglycerophosphate (PGP). PGP reacts with phosphatidylglycerophosphatase GEP4 resulting in the release of phosphatidylglycerol (PG). PG reacts with a CDP-DG through a cardiolipin synthase resulting in the release of CL and cytidine monophosphate. Cardiolipin remodelling begins with the removal of an acyl chain to form 1-monolysocardiolipin (1-MLCL) via the lipase Cld1p. This is followed by the enzyme Taz1p transferring an acyl chain from a phospholipid (e.g. phosphatidylcholine) to reform cardiolipin.

Proteins
Glycerol-3-phosphate O-acyltransferase 2 (GPT2, P36148); Glycerol-3-phosphate O-acyltransferase 1 (SCT1, P32784); acyl-CoA:lyso-phospholipid acyltransferase (ALE1, Q08548); Probable 1-acyl-sn-glycerol-3-phosphate acyltransferase (SLC1, P33333); Lipase 4 (TGL4, P36165); Lysophosphatidic acid:oleoyl-CoA acyltransferase 1 (LOA1, Q06508); Lipase 5 (TGL5, Q12043); CDP-diacylglycerol--glycerol-3-phosphate 3-phosphatidyltransferase (PGS1, P25578); Phosphatidate cytidylyltransferase, mitochondrial (TAM41, P53230); Phosphatidylglycerophosphatase GEP4, mitochondrial (GEP4, P38812); Protein UPS1, mitochondrial (UPS1, Q05776); Mitochondrial distribution and morphology protein 34 (MDM34, P53083); Phosphatidate cytidylyltransferase (CDS1, P38221); Mitochondrial distribution and morphology protein 35 (MDM35, O60200); Maintenance of mitochondrial morphology protein 1 (MMM1, P41800); Mitochondrial distribution and morphology protein 10 (MDM10, P18409); Mitochondrial distribution and morphology protein 12 (MDM12, Q92328); Cardiolipin synthase (CMP-forming) (CRD1, Q07560); lipase Cldp1 (CENPK1137D_3078, N1P9W4); transacylase Taz1p (CENPK1137D_1833, N1NWI7)

Metabolites
(2E)-Hexadecenoyl-CoA; 1-MLCL(0:0/16:0/16:0/16:0); 1-palmitoylglycerol 3-phosphate; 2-MLCL(16:0/16:0/16:0/0:0); CDP-DG(14:1(9Z)/16:1(9Z)); CDP-DG(16:1(9Z)/18:1(9Z)); CL(14:1(9Z)/16:1(9Z)/16:1(9Z)/18:1(9Z)); Coenzyme A; Cytidine monophosphate; Cytidine triphosphate; Glycerol 3-phosphate; Glycerone phosphate; Hydrogen Ion; NADP; NADPH; PA(14:1(9Z)/16:1(9Z)); PG(14:1(9Z)/16:1(9Z)); PGP(14:1(9Z)/16:1(9Z)); Palmityl-CoA; Phosphate; Pyrophosphate; Water

Reactions and transport
1. Hydrogen Ion + Glycerone phosphate + NADPH => NADP + Glycerol 3-phosphate
2. (2E)-Hexadecenoyl-CoA + Glycerol 3-phosphate => Coenzyme A + 1-palmitoylglycerol 3-phosphate; catalyst: Glycerol-3-phosphate O-acyltransferase (GPT2, SCT1)
3. Palmityl-CoA + 1-palmitoylglycerol 3-phosphate => Coenzyme A + PA(14:1(9Z)/16:1(9Z)); catalyst: oleoyl-CoA: lysophosphatidate acyltransferase (LOA1, ALE1, TGL4, SLC1, TGL5)
4. Transport: PA(14:1(9Z)/16:1(9Z)) [Mitochondrial Outer Membrane] => PA(14:1(9Z)/16:1(9Z)) [Inner Membrane]; transporter: Ups1/Mdm35p heterodimer (UPS1, MDM35)
5. Transport: PA(14:1(9Z)/16:1(9Z)) [Endoplasmic Reticulum] => PA(14:1(9Z)/16:1(9Z)) [Mitochondrial Outer Membrane]; transporter: ERMES COMPLEX (MMM1, MDM12, MDM10, MDM34)
6. PA(14:1(9Z)/16:1(9Z)) + Cytidine triphosphate + Hydrogen Ion => CDP-DG(14:1(9Z)/16:1(9Z)) + Pyrophosphate; catalyst: Phosphatidate cytidylyltransferase (CDS1, TAM41); EC 2.7.7.41
7. CDP-DG(14:1(9Z)/16:1(9Z)) + Glycerol 3-phosphate => PGP(14:1(9Z)/16:1(9Z)) + Cytidine monophosphate + Hydrogen Ion; catalyst: CDP-diacylglycerol--glycerol-3-phosphate 3-phosphatidyltransferase (PGS1); EC 2.7.8.5
8. PGP(14:1(9Z)/16:1(9Z)) + Water => PG(14:1(9Z)/16:1(9Z)) + Phosphate; catalyst: Phosphatidylglycerophosphatase GEP4, mitochondrial (GEP4); EC 3.1.3.27
9. PG(14:1(9Z)/16:1(9Z)) + CDP-DG(16:1(9Z)/18:1(9Z)) => Cytidine monophosphate + Hydrogen Ion + CL(14:1(9Z)/16:1(9Z)/16:1(9Z)/18:1(9Z)); catalyst: Cardiolipin synthase (CMP-forming) (CRD1); EC 2.7.8.41
10. CL(14:1(9Z)/16:1(9Z)/16:1(9Z)/18:1(9Z)) => CL(14:1(9Z)/16:1(9Z)/16:1(9Z)/18:1(9Z)) (the change is not specified)
11. CL(14:1(9Z)/16:1(9Z)/16:1(9Z)/18:1(9Z)) => 1-MLCL(0:0/16:0/16:0/16:0); catalyst: lipase Cldp1 (CENPK1137D_3078)
12. 1-MLCL(0:0/16:0/16:0/16:0) => 2-MLCL(16:0/16:0/16:0/0:0)
13. 2-MLCL(16:0/16:0/16:0/0:0) => 2-MLCL(16:0/16:0/16:0/0:0) (the change is not specified)
14. 2-MLCL(16:0/16:0/16:0/0:0) => CL(14:1(9Z)/16:1(9Z)/16:1(9Z)/18:1(9Z)); catalyst: transacylase Taz1p (CENPK1137D_1833)

Pathway: Cardiolipin Biosynthesis CL(14:1(9Z)/16:1(9Z)/16:1(9Z)/18:1(9Z)) (SMP0010346, PW011204)